Plant polysaccharide degradation in Salmonella enterica subsp enterica serovar Agona str 56 O 08
Subsystem of AGORA2 Salmonella enterica subsp enterica serovar Agona str 56 O 08, a genome-scale metabolic model of Salmonella enterica subsp enterica serovar Agona str 56 O 08, version 2.01. It holds 6 reactions and 4 genes.

1. UDP-apiose:apigenin 7-O-beta-D-glucoside 2-O-beta-D-apiofuranosyltransferase
   Apigenin 7-O-beta-D-glucoside + UDP-apiose ⇌ Apigenin 7-O-[beta-D-apiosyl-(1->2)-beta-D-glucoside] + H+ + UDP  (cytosol)
   Genes: SA56_RS08425

2. arabinotriose arabinosidase, periplasmatic
   Arabinotriose + 2 H2O → 3 L-arabinose  (periplasm)

3. ATP:L-arabinose 1-phosphotransferase
   L-arabinose + ATP ⇌ ADP + beta-L-Arabinose 1-phosphate  (cytosol)
   Genes: WP_000143953.1 or SA56_RS23135

4. a-galactosidase (melibiose), EC 3.2.1.22
   H2O + Melibiose → D-Galactose + D-glucose  (cytosol)
   Genes: SA56_RS16065

5. a-galactosidase (stachyose), EC 3.2.1.22
   H2O + Stachyose ⇌ D-Galactose + Raffinose  (cytosol)
   Genes: SA56_RS16065

6. Raffinose galactohydrolase, EC 3.2.1.22
   H2O + Raffinose → D-Galactose + Sucrose  (cytosol)
   Genes: SA56_RS16065

Genes: SA56_RS08425, WP_000143953.1, SA56_RS23135, SA56_RS16065